One subsystem of 151 (SBRG/bigg_models), a genome-scale metabolic model of an organism or community that the file does not name: 21 reactions and 5 genes.

reaction | equation | compartment | EC | gene rule | PMID
3 Phospho D glycerate transport via diffusion extracellular to periplasm | 3-Phospho-D-glycerate [extracellular] <-> 3-Phospho-D-glycerate [periplasm] | several | - | ECW_m1249 or ECW_m0464 | -
Citrate transport via diffusion extracellular to periplasm | Isocitrate [extracellular] <-> Isocitrate [periplasm] | several | - | ECW_m1249 or ECW_m0464 | -
L cystine transport via diffusion extracellular to periplasm | L-Cystine [extracellular] <-> L-Cystine [periplasm] | several | - | ECW_m1249 or ECW_m0464 | -
Oxaloacetate transport via diffusion extracellular to periplasm | Oxaloacetate [extracellular] <-> Oxaloacetate [periplasm] | several | 5.3.2.2 | ECW_m1249 or ECW_m0464 | -
Tetrathionate transport via diffusion extracellular to periplasm | Tetrathionate [extracellular] <-> Tetrathionate [periplasm] | several | - | ECW_m1249 or ECW_m0464 | -
Salmochelin SX via diffusion extracellular to periplasm | Salmochelin-SX [extracellular] <-> Salmochelin-SX [periplasm] | several | - | ECW_m1249 or ECW_m0464 | -
Cisaconitat transport via diffusion extracellular to periplasm | cis-Aconitate [extracellular] <-> cis-Aconitate [periplasm] | several | - | ECW_m1249 or ECW_m0464 | -
Aminoimidazole riboside transport via diffusion extracellular to periplasm | Aminoimidazole-riboside [extracellular] <-> Aminoimidazole-riboside [periplasm] | several | - | ECW_m1249 or ECW_m0464 | -
Deoxyribose transport via diffusion extracellular to periplasm | 2-Deoxy-D-ribose [extracellular] <-> 2-Deoxy-D-ribose [periplasm] | several | - | ECW_m1249 or ECW_m0464 | -
AEP transport via diffusion extracellular to periplasm | 2-Aminoethylphosphonate [extracellular] <-> 2-Aminoethylphosphonate [periplasm] | several | - | ECW_m1249 or ECW_m0464 | -
D Tagatose transport via diffusion extracellular to periplasm | D-Tagatose [extracellular] <-> D-Tagatose [periplasm] | several | - | ECW_m1249 or ECW_m0464 | -
D Glycerate 2 phosphate transport via diffusion extracellular to periplasm | D-Glycerate-2-phosphate [extracellular] <-> D-Glycerate-2-phosphate [periplasm] | several | - | ECW_m1249 or ECW_m0464 | -
Formamide transport via diffusion extracellular to periplasm | Formamide [extracellular] <-> Formamide [periplasm] | several | - | ECW_m1249 or ECW_m0464 | -
Cellobiose transport transport via diffusion extracellular to periplasm | cellobiose [extracellular] <-> Cellobiose [periplasm] | several | - | ECW_m1249 or ECW_m1790 or ECW_m0464 | -
Cellobiose transport via permease | Cellobiose [periplasm] -> Cellobiose [cytosol] | several | - | ECW_m1663 | -
Raffinose transport transport via diffusion extracellular to periplasm | Raffinose [extracellular] <-> Raffinose [periplasm] | several | - | ECW_m1249 or ECW_m1790 or ECW_m0464 | -
3 hydroxyphenylacetic acid transport via diffusion extracellular to periplasm | 3 Hydroxyphenylacetic acid [extracellular] <-> 3 Hydroxyphenylacetic acid [periplasm] | several | - | ECW_m1249 or ECW_m1790 or ECW_m0464 | -
D Galactosamine transport transport via diffusion extracellular to periplasm | D Galactosamine [extracellular] <-> D Galactosamine [periplasm] | several | - | ECW_m1249 or ECW_m1790 or ECW_m0464 | -
Salicin transport transport via diffusion extracellular to periplasm | Salicin [extracellular] <-> Salicin [periplasm] | several | - | ECW_m1249 or ECW_m1790 or ECW_m0464 | -
Salicin transport via permease | Salicin [periplasm] -> Salicin [cytosol] | several | - | ECW_m1663 | -
Sucrose transport via permease | Sucrose [periplasm] -> Sucrose [cytosol] | several | - | ECW_m2166 | -

Genes: ECW_m1249, ECW_m0464, ECW_m1790, ECW_m2166, ECW_m1663

Subsystem: Transport Outer Membrane Porin